One subsystem of YL45 (AGStecher/OMM12-Resource), a genome-scale metabolic model of Turicimonas muris: 95 reactions and 8 genes.

reaction | equation | compartment | EC | gene rule | PMID
Butanoate:CoA ligase (AMP-forming) | ATP + CoA + Butyrate → PPi + H+ + AMP + Butyryl-CoA | cytosol | 6.2.1.2, 6.2.1.3 | QQQ95969_1 | -
Palmitate:CoA ligase (AMP-forming) | ATP + CoA + Palmitate → PPi + H+ + AMP + Palmitoyl-CoA | cytosol | 6.2.1.2, 6.2.1.3 | QQQ95969_1 | -
FACOAL140(ISO) | ATP + CoA + fa1 → PPi + AMP + fa1coa | cytosol | 6.2.1.2, 6.2.1.3 | QQQ95969_1 | -
FACOAL150(anteiso) | ATP + CoA + fa4 → PPi + AMP + fa4coa | cytosol | 6.2.1.2, 6.2.1.3 | QQQ95969_1 | -
FACOAL150(ISO) | ATP + CoA + fa3 → PPi + AMP + fa3coa | cytosol | 6.2.1.2, 6.2.1.3 | QQQ95969_1 | -
FACOAL160(ISO) | ATP + CoA + fa6 → PPi + AMP + fa6coa | cytosol | 6.2.1.2, 6.2.1.3 | QQQ95969_1 | -
FACOAL170(anteiso) | ATP + CoA + fa12 → PPi + AMP + fa12coa | cytosol | 6.2.1.2, 6.2.1.3 | QQQ95969_1 | -
FACOAL170(ISO) | ATP + CoA + fa11 → PPi + AMP + fa11coa | cytosol | 6.2.1.2, 6.2.1.3 | QQQ95969_1 | -
Dodecanoyl-[acyl-carrier protein]:malonyl-CoA C-acyltransferase(decarboxylating, oxoacyl- and enoyl-reducing) | H+ + NADH + (2E)-Dodecenoyl-[acp] → NAD + Dodecanoyl-ACP | cytosol | 1.3.1.9 | QQQ95969_1 or QQQ96344_1 or QQQ96967_1 | -
dodecanoyl-[acyl-carrier-protein]:malonyl-[acyl-carrier-protein] C-acyltransferase (decarboxylating) | H+ + Dodecanoyl-ACP + Malonyl-acyl-carrierprotein- → CO2 + 3-oxotetradecanoyl-acp + ACP | cytosol | 2.3.1.179, 2.3.1.41 | QQQ95969_1 or QQQ96633_1 or QQQ96636_1 | -
(3R)-3-Hydroxytetradecanoyl-[acyl-carrier-protein]:NADP+ oxidoreductase | NADP + HMA ⇌ H+ + NADPH + 3-oxotetradecanoyl-acp | cytosol | 1.1.1.100 | QQQ95969_1 or QQQ96634_1 | -
Dodecanoyl-[acyl-carrier-protein] hydrolase | H2O + Dodecanoyl-ACP → H+ + ACP + ddca | cytosol | 3.1.2.21 | QQQ96767_1 or QQQ97945_1 | -
acyl-coenzyme A ligase | ATP + CoA + ddca → PPi + H+ + AMP + Lauroyl-CoA | cytosol | 6.2.1.2, 6.2.1.3 | QQQ95969_1 | -
(3R)-3-Hydroxybutanoyl-[acyl-carrier-protein] hydro-lyase | (R)-3-Hydroxybutanoyl-[acyl-carrier protein] → H2O + But-2-enoyl-[acyl-carrier protein] | cytosol | 4.2.1.59, 4.2.1.58, 4.2.1.60, 4.2.1.61 | - | -
Butyryl-[acyl-carrier protein]:malonyl-CoA C-acyltransferase(decarboxylating, oxoacyl- and enoyl-reducing) | H+ + NADH + But-2-enoyl-[acyl-carrier protein] → NAD + Butyryl-ACP | cytosol | 1.3.1.9 | QQQ95969_1 or QQQ96344_1 or QQQ96967_1 | -
butyryl-[acyl-carrier protein]:malonyl-[acyl-carrier-protein] C-acyltransferase (decarboxylating) | H+ + Butyryl-ACP + Malonyl-acyl-carrierprotein- → CO2 + 3-Oxohexanoyl-[acp] + ACP | cytosol | 2.3.1.179, 2.3.1.41 | QQQ95969_1 or QQQ96633_1 or QQQ96636_1 | -
(3R)-3-Hydroxyhexanoyl-[acyl-carrier-protein]:NADP+ oxidoreductase | NADP + D-3-Hydroxyhexanoyl-[acp] ⇌ H+ + NADPH + 3-Oxohexanoyl-[acp] | cytosol | 1.1.1.100 | QQQ95969_1 or QQQ96634_1 | -
3-hydroxyacyl-[acyl-carrier-protein] dehydratase (n-C4:0) | (R)-3-Hydroxyacyl-[acyl-carrier protein] ⇌ H2O + But-2-enoyl-[acyl-carrier protein] | cytosol | 4.2.1.59, 4.2.1.58, 4.2.1.60, 4.2.1.61 | - | -
(3R)-3-Hydroxybutanoyl-[acyl-carrier-protein] hydro-lyase | D-3-Hydroxyhexanoyl-[acp] ⇌ H2O + (2E)-Hexenoyl-[acp] | cytosol | 2.3.1.86 | QQQ95969_1 | -
Hexanoyl-[acyl-carrier protein]:malonyl-CoA C-acyltransferase(decarboxylating, oxoacyl- and enoyl-reducing) | H+ + NADH + (2E)-Hexenoyl-[acp] → NAD + Hexanoyl-ACP | cytosol | 1.3.1.9 | QQQ95969_1 or QQQ96344_1 or QQQ96967_1 | -
hexanoyl-[acyl-carrier protein]:malonyl-[acyl-carrier-protein] C-acyltransferase (decarboxylating) | H+ + Hexanoyl-ACP + Malonyl-acyl-carrierprotein- → CO2 + 3-oxooctanoyl-acp + ACP | cytosol | 2.3.1.179, 2.3.1.41 | QQQ95969_1 or QQQ96633_1 or QQQ96636_1 | -
(3R)-3-Hydroxyoctanoyl-[acyl-carrier-protein]:NADP+ oxidoreductase | NADP + (R)-3-Hydroxyoctanoyl-[acyl-carrier protein] ⇌ H+ + NADPH + 3-oxooctanoyl-acp | cytosol | 1.1.1.100 | QQQ95969_1 or QQQ96634_1 | -
(3R)-3-Hydroxypalmitoyl-[acyl-carrier-protein] hydro-lyase | R-3-hydroxypalmitoyl-acyl-carrierprotein- ⇌ H2O + (2E)-Hexadecenoyl-[acp] | cytosol | 2.3.1.86 | QQQ95969_1 | -
Hexadecanoyl-[acyl-carrier protein]:malonyl-CoA C-acyltransferase(decarboxylating, oxoacyl- and enoyl-reducing) | H+ + NADH + (2E)-Hexadecenoyl-[acp] → NAD + hexadecanoyl-acp | cytosol | 1.3.1.9 | QQQ95969_1 or QQQ96344_1 or QQQ96967_1 | -
trans hexadecenoyl-[acp] reductase | H+ + NADH + (2E)-Hexadecenoyl-[acp] → NAD + Palmitoyl-ACP | cytosol | 1.3.1.9 | QQQ96344_1 or QQQ96967_1 | -
3-oxoacyl-[acyl-carrier-protein] synthase (n-C18:0) | H+ + Malonyl-acyl-carrierprotein- + Palmitoyl-ACP → CO2 + ACP + 3-Oxooctadecanoyl-[acyl-carrier protein] | cytosol | 2.3.1.179, 2.3.1.41 | QQQ96636_1 | -
3-oxoacyl-[acyl-carrier-protein] reductase (n-C18:0) | H+ + NADPH + 3-Oxooctadecanoyl-[acyl-carrier protein] ⇌ NADP + R-3-Hydroxyoctadecanoyl-acyl-carrierprotein- | cytosol | 1.1.1.100 | QQQ96634_1 | -
3-hydroxyacyl-[acyl-carrier-protein] dehydratase (n-C18:0) | R-3-Hydroxyoctadecanoyl-acyl-carrierprotein- → H2O + trans-octadec-2-enoyl-[acyl-carrier protein] | cytosol | 4.2.1.59, 4.2.1.58, 4.2.1.60, 4.2.1.61 | - | -
(3R)-3-Hydroxybutanoyl-[acyl-carrier-protein] hydro-lyase | (R)-3-Hydroxyoctanoyl-[acyl-carrier protein] → H2O + (2E)-Octenoyl-[acp] | cytosol | 2.3.1.86 | QQQ95969_1 | -
Octanoyl-[acyl-carrier protein]:malonyl-CoA C-acyltransferase(decarboxylating, oxoacyl- and enoyl-reducing) | H+ + NADH + (2E)-Octenoyl-[acp] → NAD + Octanoyl-ACP | cytosol | 1.3.1.9 | QQQ95969_1 or QQQ96344_1 or QQQ96967_1 | -
Octanoyl-[acyl-carrier protein]:malonyl-[acyl-carrier-protein] C-acyltransferase (decarboxylating) | H+ + Octanoyl-ACP + Malonyl-acyl-carrierprotein- → CO2 + 3-oxodecanoyl-acp + ACP | cytosol | 2.3.1.179, 2.3.1.41 | QQQ95969_1 or QQQ96633_1 or QQQ96636_1 | -
(3R)-3-Hydroxydecanoyl-[acyl-carrier-protein]:NADP+ oxidoreductase | H+ + NADPH + 3-oxodecanoyl-acp → NADP + (R)-3-Hydroxydecanoyl-[acyl-carrier protein] | cytosol | 1.1.1.100 | QQQ95969_1 or QQQ96634_1 | -
(3R)-3-Hydroxybutanoyl-[acyl-carrier-protein] hydro-lyase | (R)-3-Hydroxydecanoyl-[acyl-carrier protein] ⇌ H2O + (2E)-Decenoyl-[acp] | cytosol | 2.3.1.86 | QQQ95969_1 | -
Decanoyl-[acyl-carrier protein]:malonyl-CoA C-acyltransferase(decarboxylating, oxoacyl- and enoyl-reducing) | H+ + NADH + (2E)-Decenoyl-[acp] → NAD + Decanoyl-ACP | cytosol | 1.3.1.9 | QQQ95969_1 or QQQ96344_1 or QQQ96967_1 | -
Decanoyl-[acyl-carrier protein]:malonyl-[acyl-carrier-protein] C-acyltransferase (decarboxylating) | H+ + Decanoyl-ACP + Malonyl-acyl-carrierprotein- → CO2 + 3-oxododecanoyl-acp + ACP | cytosol | 2.3.1.179, 2.3.1.41 | QQQ95969_1 or QQQ96633_1 or QQQ96636_1 | -
(3R)-3-Hydroxydodecanoyl-[acyl-carrier-protein]:NADP+ oxidoreductase | NADP + D-3-Hydroxydodecanoyl-[acp] ⇌ H+ + NADPH + 3-oxododecanoyl-acp | cytosol | 1.1.1.100 | QQQ95969_1 or QQQ96634_1 | -
fatty-acyl-ACP hydrolase | H2O + Decanoyl-ACP → H+ + ACP + Decanoate | cytosol | 3.1.2.14 | - | -
fatty-acid--CoA ligase (decanoate), peroxisomal | ATP + CoA + Decanoate → PPi + H+ + AMP + Decanoyl-CoA | cytosol | 6.2.1.2, 6.2.1.3 | QQQ95969_1 | -
fatty-acyl-ACP hydrolase | H2O + Octanoyl-ACP → H+ + ACP + octanoate | cytosol | 3.1.2.14 | - | -
octanoyl-CoA ligase | ATP + CoA + octanoate → PPi + H+ + AMP + Octanoyl-CoA | cytosol | 6.2.1.2, 6.2.1.3 | QQQ95969_1 | -
(3R)-3-Hydroxypalmitoyl-[acyl-carrier-protein] hydro-lyase | HMA ⇌ H2O + (2E)-Tetradecenoyl-[acp] | cytosol | 2.3.1.86 | QQQ95969_1 | -
Tetradecanoyl-[acyl-carrier protein]:malonyl-CoA C-acyltransferase(decarboxylating, oxoacyl- and enoyl-reducing) | H+ + NADH + (2E)-Tetradecenoyl-[acp] → NAD + Myristoyl-ACP | cytosol | 1.3.1.9 | QQQ95969_1 or QQQ96344_1 or QQQ96967_1 | -
Tetradecanoyl-[acyl-carrier protein]:malonyl-[acyl-carrier-protein] C-acyltransferase (decarboxylating) | H+ + Myristoyl-ACP + Malonyl-acyl-carrierprotein- → CO2 + 3-oxohexadecanoyl-acp + ACP | cytosol | 2.3.1.179, 2.3.1.41 | QQQ95969_1 or QQQ96633_1 or QQQ96636_1 | -
(3R)-3-Hydroxypalmitoyl-[acyl-carrier-protein]:NADP+ oxidoreductase | NADP + R-3-hydroxypalmitoyl-acyl-carrierprotein- ⇌ H+ + NADPH + 3-oxohexadecanoyl-acp | cytosol | 1.1.1.100 | QQQ95969_1 or QQQ96634_1 | -
fatty-acyl-ACP hydrolase | H2O + Myristoyl-ACP → H+ + ACP + Myristic acid | cytosol | 3.1.2.14 | - | -
acyl-coenzyme A ligase | ATP + CoA + Myristic acid → PPi + H+ + AMP + Myristoyl-CoA | cytosol | 6.2.1.2, 6.2.1.3 | QQQ95969_1 | -
(3R)-3-Hydroxybutanoyl-[acyl-carrier protein]:NADP+ oxidoreductase | NADP + (R)-3-Hydroxybutanoyl-[acyl-carrier protein] ⇌ H+ + NADPH + Acetoacetyl-ACP | cytosol | 1.1.1.100 | QQQ95969_1 or QQQ96634_1 | -
Acyl-[acyl-carrier-protein]:malonyl-[acyl-carrier-protein] C-acyltransferase (decarboxylating) | H+ + Malonyl-acyl-carrierprotein- + Acetyl-ACP → CO2 + Acetoacetyl-ACP + ACP | cytosol | 2.3.1.179, 2.3.1.41 | QQQ95969_1 or QQQ96633_1 or QQQ96636_1 | -
acyl-[acyl-carrier-protein]:NAD+ oxidoreductase | H+ + NADH + trans-2,3-Dehydroacyl-[acyl-carrier protein] → NAD + Acyl-[acyl-carrier protein] | cytosol | 1.3.1.9 | QQQ96344_1 or QQQ96967_1 | -
(3R)-3-Hydroxypalmitoyl-[acyl-carrier protein] hydro-lyase | R-3-hydroxypalmitoyl-acyl-carrierprotein- ⇌ H2O + 2-Hexadecenoyl-[acyl-carrier protein] | cytosol | 4.2.1.59, 4.2.1.58, 4.2.1.60, 4.2.1.61 | - | -
rxn07579 | H+ + NADH + (2E)-Octadecenoyl-[acp] → NAD + Stearoyl-[acyl-carrier protein] | cytosol | 1.3.1.9 | QQQ96344_1 or QQQ96967_1 | -
RXN-9548 | H2O + Stearoyl-[acyl-carrier protein] → H+ + ACP + ocdca | cytosol | 3.1.2.14 | - | -
acyl-coenzyme A ligase | ATP + CoA + ocdca → PPi + H+ + AMP + strcoa | cytosol | 6.2.1.2, 6.2.1.3 | QQQ95969_1 | -
3-oxoacyl-[acyl-carrier-protein] synthase (n-C12:1) | H+ + Malonyl-acyl-carrierprotein- + cis-dec-3-enoyl-[acyl-carrier protein] → CO2 + ACP + 3-oxo-cis-dodec-5-enoyl-[acyl-carrier protein] | cytosol | 2.3.1.179, 2.3.1.41 | QQQ96636_1 | -
3-oxoacyl-[acyl-carrier-protein] reductase (n-C12:1) | H+ + NADPH + 3-oxo-cis-dodec-5-enoyl-[acyl-carrier protein] ⇌ NADP + (R)-3-hydroxy-cis-dodec-5-enoyl-[acyl-carrier protein] | cytosol | 1.1.1.100 | QQQ96634_1 | -
3-hydroxyacyl-[acyl-carrier-protein] dehydratase (n-C12:1) | (R)-3-hydroxy-cis-dodec-5-enoyl-[acyl-carrier protein] → H2O + trans-3-cis-5-dodecenoyl-[acyl-carrier protein] | cytosol | 4.2.1.59, 4.2.1.58, 4.2.1.60, 4.2.1.61 | - | -
enoyl-[acyl-carrier-protein] reductase (NADH) (n-C12:1) | H+ + NADH + trans-3-cis-5-dodecenoyl-[acyl-carrier protein] ⇌ NAD + cis-dodec-5-enoyl-[acyl-carrier protein] | cytosol | 1.3.1.9 | QQQ96344_1 or QQQ96967_1 | -
3-oxoacyl-[acyl-carrier-protein] synthase (n-C14:1) | H+ + Malonyl-acyl-carrierprotein- + cis-dodec-5-enoyl-[acyl-carrier protein] → CO2 + ACP + 3-oxo-cis-myristol-7-eoyl-[acyl-carrier protein] | cytosol | 2.3.1.179, 2.3.1.41 | QQQ96636_1 | -
3-oxoacyl-[acyl-carrier-protein] reductase (n-C14:1) | H+ + NADPH + 3-oxo-cis-myristol-7-eoyl-[acyl-carrier protein] ⇌ NADP + (R)-3-hydroxy-cis-myristol-7-eoyl-[acyl-carrier protein] | cytosol | 1.1.1.100 | QQQ96634_1 | -
3-hydroxyacyl-[acyl-carrier-protein] dehydratase (n-C14:1) | (R)-3-hydroxy-cis-myristol-7-eoyl-[acyl-carrier protein] → H2O + trans-3-cis-7-myristoleoyl-[acyl-carrier protein] | cytosol | 4.2.1.59, 4.2.1.58, 4.2.1.60, 4.2.1.61 | - | -
enoyl-[acyl-carrier-protein] reductase (NADH) (n-C14:1) | H+ + NADH + trans-3-cis-7-myristoleoyl-[acyl-carrier protein] ⇌ NAD + Tetradecenoyl-ACP | cytosol | 1.3.1.9 | QQQ96344_1 or QQQ96967_1 | -
3-oxoacyl-[acyl-carrier-protein] synthase (n-C16:1) | H+ + Malonyl-acyl-carrierprotein- + Tetradecenoyl-ACP → CO2 + ACP + 3-oxo-cis-palm-9-eoyl-[acyl-carrier protein] | cytosol | 2.3.1.179, 2.3.1.41 | QQQ96636_1 | -
3-oxoacyl-[acyl-carrier-protein] reductase (n-C16:1) | H+ + NADPH + 3-oxo-cis-palm-9-eoyl-[acyl-carrier protein] ⇌ NADP + (R)-3-hydroxy-cis-palm-9-eoyl-[acyl-carrier protein] | cytosol | 1.1.1.100 | QQQ96634_1 | -
3-hydroxyacyl-[acyl-carrier-protein] dehydratase (n-C16:1) | (R)-3-hydroxy-cis-palm-9-eoyl-[acyl-carrier protein] → H2O + trans-3-cis-9-palmitoleoyl-[acyl-carrier protein] | cytosol | 4.2.1.59, 4.2.1.58, 4.2.1.60, 4.2.1.61 | - | -
enoyl-[acyl-carrier-protein] reductase (NADH) (n-C16:1) | H+ + NADH + trans-3-cis-9-palmitoleoyl-[acyl-carrier protein] ⇌ NAD + Hexadecenoyl-ACP | cytosol | 1.3.1.9 | QQQ96344_1 or QQQ96967_1 | -
3-oxoacyl-[acyl-carrier-protein] synthase (n-C18:1) | H+ + Malonyl-acyl-carrierprotein- + Hexadecenoyl-ACP → CO2 + ACP + 3-oxo-cis-vacc-11-enoyl-[acyl-carrier protein] | cytosol | 2.3.1.179, 2.3.1.41 | QQQ96636_1 | -
3-oxoacyl-[acyl-carrier-protein] reductase (n-C18:1) | H+ + NADPH + 3-oxo-cis-vacc-11-enoyl-[acyl-carrier protein] ⇌ NADP + (R)-3-hydroxy-cis-vacc-11-enoyl-[acyl-carrier protein] | cytosol | 1.1.1.100 | QQQ96634_1 | -
3-hydroxyacyl-[acyl-carrier-protein] dehydratase (n-C18:1) | (R)-3-hydroxy-cis-vacc-11-enoyl-[acyl-carrier protein] → H2O + trans-3-cis-11-vacceoyl-[acyl-carrier protein] | cytosol | 4.2.1.59, 4.2.1.58, 4.2.1.60, 4.2.1.61 | - | -
enoyl-[acyl-carrier-protein] reductase (NADH) (n-C18:1) | H+ + NADH + trans-3-cis-11-vacceoyl-[acyl-carrier protein] ⇌ NAD + Octadecenoyl-ACP | cytosol | 1.3.1.9 | QQQ96344_1 or QQQ96967_1 | -
fatty-acid-CoA ligase (decanoate transport via vectoral Co-A coupling) | ATP [cytosol] + CoA [cytosol] + H+ [extracellular space] + Decanoate [extracellular space] → PPi [cytosol] + 2 H+ [cytosol] + AMP [cytosol] + Decanoyl-CoA [cytosol] | several | 6.2.1.2, 6.2.1.3 | QQQ95969_1 | -
fatty-acid-CoA ligase (dodecanoate transport via vectoral Co-A coupling) | ATP [cytosol] + CoA [cytosol] + H+ [extracellular space] + ddca [extracellular space] → PPi [cytosol] + 2 H+ [cytosol] + AMP [cytosol] + Lauroyl-CoA [cytosol] | several | 6.2.1.2, 6.2.1.3 | QQQ95969_1 | -
fatty-acid-CoA ligase (tetradecanoate transport via vectoral Co-A coupling) | ATP [cytosol] + CoA [cytosol] + H+ [extracellular space] + Myristic acid [extracellular space] → PPi [cytosol] + 2 H+ [cytosol] + AMP [cytosol] + Myristoyl-CoA [cytosol] | several | 6.2.1.2, 6.2.1.3 | QQQ95969_1 | -
fatty-acid-CoA ligase (tetradecenoate transport via vectoral Co-A coupling) | ATP [cytosol] + CoA [cytosol] + H+ [extracellular space] + tetradecenoate [extracellular space] → PPi [cytosol] + H+ [cytosol] + AMP [cytosol] + Tetradecenoyl-CoA [cytosol] | several | 6.2.1.2, 6.2.1.3 | QQQ95969_1 | -
fatty-acid-CoA ligase (hexadecanoate transport via vectoral Co-A coupling) | ATP [cytosol] + CoA [cytosol] + H+ [extracellular space] + Palmitate [extracellular space] → PPi [cytosol] + 2 H+ [cytosol] + AMP [cytosol] + Palmitoyl-CoA [cytosol] | several | 6.2.1.2, 6.2.1.3 | QQQ95969_1 | -
fatty-acid-CoA ligase (hexadecenoate transport via vectoral Co-A coupling) | ATP [cytosol] + CoA [cytosol] + H+ [extracellular space] + hexadecenoate [extracellular space] → PPi [cytosol] + H+ [cytosol] + AMP [cytosol] + Hexadecenoyl-CoA [cytosol] | several | 6.2.1.2, 6.2.1.3 | QQQ95969_1 | -
fatty-acid-CoA ligase (octadecanoate transport via vectoral Co-A coupling) | ATP [cytosol] + CoA [cytosol] + H+ [extracellular space] + ocdca [extracellular space] → PPi [cytosol] + 2 H+ [cytosol] + AMP [cytosol] + strcoa [cytosol] | several | 6.2.1.2, 6.2.1.3 | QQQ95969_1 | -
fatty-acid-CoA ligase (octadecenoate transport via vectoral Co-A coupling) | ATP [cytosol] + CoA [cytosol] + H+ [extracellular space] + octadecenoate [extracellular space] → PPi [cytosol] + H+ [cytosol] + AMP [cytosol] + Octadecenoyl-CoA [cytosol] | several | 6.2.1.2, 6.2.1.3 | QQQ95969_1 | -
fatty-acid-CoA ligase (hexanoate transport via vectoral Co-A coupling) | ATP [cytosol] + CoA [cytosol] + H+ [extracellular space] + Hexanoate [extracellular space] → PPi [cytosol] + 2 H+ [cytosol] + AMP [cytosol] + Hexanoyl-CoA [cytosol] | several | 6.2.1.2, 6.2.1.3 | QQQ95969_1 | -
fatty-acid-CoA ligase (octanoate transport via vectoral Co-A coupling) | ATP [cytosol] + CoA [cytosol] + H+ [extracellular space] + octanoate [extracellular space] → PPi [cytosol] + 2 H+ [cytosol] + AMP [cytosol] + Octanoyl-CoA [cytosol] | several | 6.2.1.2, 6.2.1.3 | QQQ95969_1 | -
fatty-acid--CoA ligase (octadecynoate) | ATP + CoA + octadecynoate → PPi + AMP + Octadecynoyl-CoA | cytosol | 6.2.1.2, 6.2.1.3 | QQQ95969_1 | -
fatty-acyl-ACP hydrolase | H2O + Octadecanoyl-ACP → H+ + ACP + ocdca | cytosol | 3.1.2.14 | - | -
fatty-acid--CoA ligase (Iso-C16:1) | ATP + CoA + Fatty acid (Iso-C16:1) ⇌ PPi + H+ + AMP + Iso-C16:1 CoA | cytosol | 6.2.1.2, 6.2.1.3 | QQQ95969_1 | -
fatty-acid--CoA ligase (anteiso-C17:1) | ATP + CoA + Fatty acid (Anteiso-C17:1) ⇌ PPi + H+ + AMP + Anteiso-C17:1 CoA | cytosol | 6.2.1.2, 6.2.1.3 | QQQ95969_1 | -
fatty-acid--CoA ligase (Iso-C17:1) | ATP + CoA + Fatty acid (Iso-C17:1) ⇌ PPi + H+ + AMP + Iso-C17:1 CoA | cytosol | 6.2.1.2, 6.2.1.3 | QQQ95969_1 | -
fatty-acid--CoA ligase (Iso-C14:0) | ATP + CoA + fa1 → PPi + AMP + Iso-C14:0 CoA | cytosol | 6.2.1.2, 6.2.1.3 | QQQ95969_1 | -
fatty-acid--CoA ligase (anteiso-C15:0) | ATP + CoA + fa4 → PPi + AMP + Anteiso-C15:0 CoA | cytosol | 6.2.1.2, 6.2.1.3 | QQQ95969_1 | -
fatty-acid--CoA ligase (Iso-C15:0) | ATP + CoA + fa3 → PPi + AMP + Iso-C15:0 CoA | cytosol | 6.2.1.2, 6.2.1.3 | QQQ95969_1 | -
fatty-acid--CoA ligase (Iso-C16:0) | ATP + CoA + fa6 → PPi + AMP + Iso-C16:0 CoA | cytosol | 6.2.1.2, 6.2.1.3 | QQQ95969_1 | -
fatty-acid--CoA ligase (Iso-C17:0) | ATP + CoA + fa11 → PPi + AMP + Iso-C17:0 CoA | cytosol | 6.2.1.2, 6.2.1.3 | QQQ95969_1 | -
acyl coa transferase (c18:1(c9)) | ATP + CoA + Oleate → PPi + H+ + AMP + cis-octadec-9-enoyl-coa | cytosol | 6.2.1.2, 6.2.1.3 | QQQ95969_1 | -
b-ketoacyl synthetase (Iso-C14:0) | 12 H+ + 8 NADPH + 4 Malonyl-acyl-carrierprotein- + Iso-C6:0 ACP → 4 H2O + 4 CO2 + 8 NADP + 4 ACP + Iso-C14:0 ACP | cytosol | 2.3.1.179, 2.3.1.41 | QQQ96636_1 | -
b-ketoacyl synthetase (Iso-C15:0) | 12 H+ + 8 NADPH + 4 Malonyl-acyl-carrierprotein- + Iso-C7:0 ACP → 4 H2O + 4 CO2 + 8 NADP + 4 ACP + iso-C15:0 ACP | cytosol | 2.3.1.179, 2.3.1.41 | QQQ96636_1 | -
b-ketoacyl synthetase (C15:0) | 15 H+ + 10 NADPH + 5 Malonyl-acyl-carrierprotein- + Fatty Acid (n-C5:0 ACP) → 5 H2O + 5 CO2 + 10 NADP + 5 ACP + pentadecanoyl-ACP (n-C15:0ACP) | cytosol | 2.3.1.179, 2.3.1.41 | QQQ96636_1 | -
b-ketoacyl synthetase (Iso-C16:0) | 15 H+ + 10 NADPH + 5 Malonyl-acyl-carrierprotein- + Iso-C6:0 ACP → 5 H2O + 5 CO2 + 10 NADP + 5 ACP + Iso-C16:0 ACP | cytosol | 2.3.1.179, 2.3.1.41 | QQQ96636_1 | -
b-ketoacyl synthetase (C17:0) | 18 H+ + 12 NADPH + 6 Malonyl-acyl-carrierprotein- + Fatty Acid (n-C5:0 ACP) → 6 H2O + 6 CO2 + 12 NADP + 6 ACP + heptadecanoyl-ACP (n-C17:0ACP) | cytosol | 2.3.1.179, 2.3.1.41 | QQQ96636_1 | -

Genes: QQQ95969_1, QQQ96344_1, QQQ96967_1, QQQ96634_1, QQQ96633_1, QQQ96636_1, QQQ96767_1, QQQ97945_1

Subsystem: palmitate biosynthesis II (type II fatty acid synthase)